Bacteroides sp. 9_1_42FAA (cgj-tang/MAMBO_MCMC_run): Fatty acid synthesis
Organism: Bacteroides sp.
79 reactions and 16 genes.
The model file names no subsystems; reactions are grouped by the subsystem or pathway that their identifiers have in BiGG, VMH, KEGG or MetaCyc, so a group may be only a fragment of its pathway.

1. 2-methylpropionyl-ACPmalonyl-[acyl-carrier-protein] C-acyltransferase (decarboxylating), EC 2.3.1.41
   2-methylpropionyl-ACP,isobutyryl-ACP + proton + Malonyl-[acyl-carrier protein] → 4-methyl-3-oxo-pentanoyl-ACP + acyl carrier protein + carbon dioxide  (cytosol)
   Genes: (0000000.0.peg.4607 [g14] and 0000000.0.peg.846 [g15]) or (0000000.0.peg.4607 [g14] and 0000000.0.peg.878 [g16] and 0000000.0.peg.880 [g17])

2. 4-methyl-3-oxo-pentanoyl-ACPNADP+ oxidoreductase, EC 1.1.1.100
   4-methyl-3-oxo-pentanoyl-ACP + proton + Nicotinamide adenine dinucleotide phosphate - reduced ⇌ 4-methyl-3-hydroxy-pentanoyl-ACP + Nicotinamide adenine dinucleotide phosphate  (cytosol)
   Genes: 0000000.0.peg.108 [g9] or 0000000.0.peg.1338 [g10] or 0000000.0.peg.2952 [g11] or 0000000.0.peg.877 [g12] or 0000000.0.peg.887 [g13]

3. 4-methyl-3-hydroxy-pentanoyl-ACP hydro-lyase, EC 4.2.1.59
   4-methyl-3-hydroxy-pentanoyl-ACP → 4-methyl-trans-pent-2-enoyl-ACP + Water  (cytosol)
   Genes: 0000000.0.peg.582 [g7]

4. 4-methyl-trans-pent-2-enoyl-ACPNAD+ oxidoreductase (A-specific), EC 1.3.1.9
   4-methyl-trans-pent-2-enoyl-ACP + proton + Nicotinamide adenine dinucleotide - reduced → 4-methyl-pentanoyl-ACP + Nicotinamide adenine dinucleotide  (cytosol)
   Genes: 0000000.0.peg.3769 [g264]

5. 4-methyl-pentanoyl-ACPmalonyl-[acyl-carrier-protein] C-acyltransferase (decarboxylating), EC 2.3.1.41
   4-methyl-pentanoyl-ACP + proton + Malonyl-[acyl-carrier protein] → 6-methyl-3-oxo-heptanoyl-ACP + acyl carrier protein + carbon dioxide  (cytosol)
   Genes: (0000000.0.peg.4607 [g14] and 0000000.0.peg.846 [g15]) or (0000000.0.peg.4607 [g14] and 0000000.0.peg.878 [g16] and 0000000.0.peg.880 [g17])

6. 6-methyl-3-oxo-heptanoyl-ACPNADP+ oxidoreductase, EC 1.1.1.100
   6-methyl-3-oxo-heptanoyl-ACP + proton + Nicotinamide adenine dinucleotide phosphate - reduced ⇌ 6-methyl-3-hydroxy-heptanoyl-ACP + Nicotinamide adenine dinucleotide phosphate  (cytosol)
   Genes: 0000000.0.peg.108 [g9] or 0000000.0.peg.1338 [g10] or 0000000.0.peg.2952 [g11] or 0000000.0.peg.877 [g12] or 0000000.0.peg.887 [g13]

7. 6-methyl-3-hydroxy-heptanoyl-ACP hydro-lyase, EC 4.2.1.59
   6-methyl-3-hydroxy-heptanoyl-ACP → 6-methyl-trans-hept-2-enoyl-ACP + Water  (cytosol)
   Genes: 0000000.0.peg.582 [g7]

8. 6-methyl-trans-hept-2-enoyl-ACPNAD+ oxidoreductase (A-specific), EC 1.3.1.9
   6-methyl-trans-hept-2-enoyl-ACP + proton + Nicotinamide adenine dinucleotide - reduced → 6-methyl-heptanoyl-ACP + Nicotinamide adenine dinucleotide  (cytosol)
   Genes: 0000000.0.peg.3769 [g264]

9. 6-methyl-heptanoyl-ACPmalonyl-[acyl-carrier-protein] C-acyltransferase (decarboxylating), EC 2.3.1.41
   6-methyl-heptanoyl-ACP + proton + Malonyl-[acyl-carrier protein] → 8-methyl-3-oxo-nonanoyl-ACP + acyl carrier protein + carbon dioxide  (cytosol)
   Genes: (0000000.0.peg.4607 [g14] and 0000000.0.peg.846 [g15]) or (0000000.0.peg.4607 [g14] and 0000000.0.peg.878 [g16] and 0000000.0.peg.880 [g17])

10. 8-methyl-3-oxo-nonanoyl-ACPNADP+ oxidoreductase, EC 1.1.1.100
   8-methyl-3-oxo-nonanoyl-ACP + proton + Nicotinamide adenine dinucleotide phosphate - reduced ⇌ 8-methyl-3-hydroxy-nonanoyl-ACP + Nicotinamide adenine dinucleotide phosphate  (cytosol)
   Genes: 0000000.0.peg.108 [g9] or 0000000.0.peg.1338 [g10] or 0000000.0.peg.2952 [g11] or 0000000.0.peg.877 [g12] or 0000000.0.peg.887 [g13]

11. 8-methyl-3-hydroxy-nonanoyl-ACP hydro-lyase, EC 4.2.1.59
   8-methyl-3-hydroxy-nonanoyl-ACP → 8-methyl-trans-non-2-enoyl-ACP + Water  (cytosol)
   Genes: 0000000.0.peg.582 [g7]

12. 8-methyl-trans-non-2-enoyl-ACPNAD+ oxidoreductase (A-specific), EC 1.3.1.9
   8-methyl-trans-non-2-enoyl-ACP + proton + Nicotinamide adenine dinucleotide - reduced → 8-methyl-nonanoyl-ACP + Nicotinamide adenine dinucleotide  (cytosol)
   Genes: 0000000.0.peg.3769 [g264]

13. 8-methyl-nonanoyl-ACPmalonyl-[acyl-carrier-protein] C-acyltransferase (decarboxylating), EC 2.3.1.41
   8-methyl-nonanoyl-ACP + proton + Malonyl-[acyl-carrier protein] → 10-methyl-3-oxo-undecanoyl-ACP + acyl carrier protein + carbon dioxide  (cytosol)
   Genes: (0000000.0.peg.4607 [g14] and 0000000.0.peg.846 [g15]) or (0000000.0.peg.4607 [g14] and 0000000.0.peg.878 [g16] and 0000000.0.peg.880 [g17])

14. 10-methyl-3-oxo-undecanoyl-ACPNADP+ oxidoreductase, EC 1.1.1.100
   10-methyl-3-oxo-undecanoyl-ACP + proton + Nicotinamide adenine dinucleotide phosphate - reduced ⇌ 10-methyl-3-hydroxy-undecanoyl-ACP + Nicotinamide adenine dinucleotide phosphate  (cytosol)
   Genes: 0000000.0.peg.108 [g9] or 0000000.0.peg.1338 [g10] or 0000000.0.peg.2952 [g11] or 0000000.0.peg.877 [g12] or 0000000.0.peg.887 [g13]

15. 10-methyl-3-hydroxy-undecanoyl-ACP hydro-lyase, EC 4.2.1.59
   10-methyl-3-hydroxy-undecanoyl-ACP → 10-methyl-trans-undec-2-enoyl-ACP + Water  (cytosol)
   Genes: 0000000.0.peg.582 [g7]

16. 10-methyl-trans-undec-2-enoyl-ACPNAD+ oxidoreductase (A-specific), EC 1.3.1.9
   10-methyl-trans-undec-2-enoyl-ACP + proton + Nicotinamide adenine dinucleotide - reduced → 10-methyl-undecanoyl-ACP + Nicotinamide adenine dinucleotide  (cytosol)
   Genes: 0000000.0.peg.3769 [g264]

17. 10-methyl-undecanoyl-ACPmalonyl-[acyl-carrier-protein] C-acyltransferase (decarboxylating), EC 2.3.1.41
   10-methyl-undecanoyl-ACP + proton + Malonyl-[acyl-carrier protein] → 12-methyl-3-oxo-tridecanoyl-ACP + acyl carrier protein + carbon dioxide  (cytosol)
   Genes: (0000000.0.peg.4607 [g14] and 0000000.0.peg.846 [g15]) or (0000000.0.peg.4607 [g14] and 0000000.0.peg.878 [g16] and 0000000.0.peg.880 [g17])

18. 12-methyl-3-oxo-tridecanoyl-ACPNADP+ oxidoreductase, EC 1.1.1.100
   12-methyl-3-oxo-tridecanoyl-ACP + proton + Nicotinamide adenine dinucleotide phosphate - reduced ⇌ 12-methyl-3-hydroxy-tridecanoyl-ACP + Nicotinamide adenine dinucleotide phosphate  (cytosol)
   Genes: 0000000.0.peg.108 [g9] or 0000000.0.peg.1338 [g10] or 0000000.0.peg.2952 [g11] or 0000000.0.peg.877 [g12] or 0000000.0.peg.887 [g13]

19. 12-methyl-3-hydroxy-tridecanoyl-ACP hydro-lyase, EC 4.2.1.59
   12-methyl-3-hydroxy-tridecanoyl-ACP → 12-methyl-trans-tridec-2-enoyl-ACP + Water  (cytosol)
   Genes: 0000000.0.peg.582 [g7]

20. 12-methyl-trans-tridec-2-enoyl-ACPNAD+ oxidoreductase (A-specific), EC 1.3.1.9
   12-methyl-trans-tridec-2-enoyl-ACP + proton + Nicotinamide adenine dinucleotide - reduced → 12-methyl-tridecanoyl-ACP + Nicotinamide adenine dinucleotide  (cytosol)
   Genes: 0000000.0.peg.3769 [g264]

21. 12-methyl-tridecanoyl-ACPmalonyl-[acyl-carrier-protein] C-acyltransferase (decarboxylating), EC 2.3.1.41
   12-methyl-tridecanoyl-ACP + proton + Malonyl-[acyl-carrier protein] → 14-methyl-3-oxo-pentadecanoyl-ACP + acyl carrier protein + carbon dioxide  (cytosol)
   Genes: (0000000.0.peg.4607 [g14] and 0000000.0.peg.846 [g15]) or (0000000.0.peg.4607 [g14] and 0000000.0.peg.878 [g16] and 0000000.0.peg.880 [g17])

22. 14-methyl-3-oxo-pentadecanoyl-ACPNADP+ oxidoreductase, EC 1.1.1.100
   14-methyl-3-oxo-pentadecanoyl-ACP + proton + Nicotinamide adenine dinucleotide phosphate - reduced ⇌ 14-methyl-3-hydroxy-pentadecanoyl-ACP + Nicotinamide adenine dinucleotide phosphate  (cytosol)
   Genes: 0000000.0.peg.108 [g9] or 0000000.0.peg.1338 [g10] or 0000000.0.peg.2952 [g11] or 0000000.0.peg.877 [g12] or 0000000.0.peg.887 [g13]

23. 14-methyl-3-hydroxy-pentadecanoyl-ACP hydro-lyase, EC 4.2.1.59
   14-methyl-3-hydroxy-pentadecanoyl-ACP → 14-methyl-trans-pentadec-2-enoyl-ACP + Water  (cytosol)
   Genes: 0000000.0.peg.582 [g7]

24. 14-methyl-trans-pentadec-2-enoyl-ACPNAD+ oxidoreductase (A-specific), EC 1.3.1.9
   14-methyl-trans-pentadec-2-enoyl-ACP + proton + Nicotinamide adenine dinucleotide - reduced → 14-methyl-pentadecanoyl-ACP + Nicotinamide adenine dinucleotide  (cytosol)
   Genes: 0000000.0.peg.3769 [g264]

25. 3-methylbutanoyl-ACPmalonyl-[acyl-carrier-protein] C-acyltransferase (decarboxylating), EC 2.3.1.41
   3-methylbutanoyl-ACP,isovaleryl-ACP + proton + Malonyl-[acyl-carrier protein] → 5-methyl-3-oxo-hexanoyl-ACP + acyl carrier protein + carbon dioxide  (cytosol)
   Genes: (0000000.0.peg.4607 [g14] and 0000000.0.peg.846 [g15]) or (0000000.0.peg.4607 [g14] and 0000000.0.peg.878 [g16] and 0000000.0.peg.880 [g17])

26. 5-methyl-3-oxo-hexanoyl-ACPNADP+ oxidoreductase, EC 1.1.1.100
   5-methyl-3-oxo-hexanoyl-ACP + proton + Nicotinamide adenine dinucleotide phosphate - reduced ⇌ 5-methyl-3-hydroxy-hexanoyl-ACP + Nicotinamide adenine dinucleotide phosphate  (cytosol)
   Genes: 0000000.0.peg.108 [g9] or 0000000.0.peg.1338 [g10] or 0000000.0.peg.2952 [g11] or 0000000.0.peg.877 [g12] or 0000000.0.peg.887 [g13]

27. 5-methyl-3-hydroxy-hexanoyl-ACP hydro-lyase, EC 4.2.1.59
   5-methyl-3-hydroxy-hexanoyl-ACP → 5-methyl-trans-hex-2-enoyl-ACP + Water  (cytosol)
   Genes: 0000000.0.peg.582 [g7]

28. 5-methyl-trans-hex-2-enoyl-ACPNAD+ oxidoreductase (A-specific), EC 1.3.1.9
   5-methyl-trans-hex-2-enoyl-ACP + proton + Nicotinamide adenine dinucleotide - reduced → 5-methyl-hexanoyl-ACP + Nicotinamide adenine dinucleotide  (cytosol)
   Genes: 0000000.0.peg.3769 [g264]

29. 5-methyl-hexanoyl-ACPmalonyl-[acyl-carrier-protein] C-acyltransferase (decarboxylating), EC 2.3.1.41
   5-methyl-hexanoyl-ACP + proton + Malonyl-[acyl-carrier protein] → 7-methyl-3-oxo-octanoyl-ACP + acyl carrier protein + carbon dioxide  (cytosol)
   Genes: (0000000.0.peg.4607 [g14] and 0000000.0.peg.846 [g15]) or (0000000.0.peg.4607 [g14] and 0000000.0.peg.878 [g16] and 0000000.0.peg.880 [g17])

30. 7-methyl-3-oxo-octanoyl-ACPNADP+ oxidoreductase, EC 1.1.1.100
   7-methyl-3-oxo-octanoyl-ACP + proton + Nicotinamide adenine dinucleotide phosphate - reduced ⇌ 7-methyl-3-hydroxy-octanoyl-ACP + Nicotinamide adenine dinucleotide phosphate  (cytosol)
   Genes: 0000000.0.peg.108 [g9] or 0000000.0.peg.1338 [g10] or 0000000.0.peg.2952 [g11] or 0000000.0.peg.877 [g12] or 0000000.0.peg.887 [g13]

31. 7-methyl-3-hydroxy-octanoyl-ACP hydro-lyase, EC 4.2.1.59
   7-methyl-3-hydroxy-octanoyl-ACP → 7-methyl-trans-oct-2-enoyl-ACP + Water  (cytosol)
   Genes: 0000000.0.peg.582 [g7]

32. 7-methyl-trans-oct-2-enoyl-ACPNAD+ oxidoreductase (A-specific), EC 1.3.1.9
   7-methyl-trans-oct-2-enoyl-ACP + proton + Nicotinamide adenine dinucleotide - reduced → 7-methyl-octanoyl-ACP + Nicotinamide adenine dinucleotide  (cytosol)
   Genes: 0000000.0.peg.3769 [g264]

33. 7-methyl-octanoyl-ACPmalonyl-[acyl-carrier-protein] C-acyltransferase (decarboxylating), EC 2.3.1.41
   7-methyl-octanoyl-ACP + proton + Malonyl-[acyl-carrier protein] → 9-methyl-3-oxo-decanoyl-ACP + acyl carrier protein + carbon dioxide  (cytosol)
   Genes: (0000000.0.peg.4607 [g14] and 0000000.0.peg.846 [g15]) or (0000000.0.peg.4607 [g14] and 0000000.0.peg.878 [g16] and 0000000.0.peg.880 [g17])

34. 9-methyl-3-oxo-decanoyl-ACPNADP+ oxidoreductase, EC 1.1.1.100
   9-methyl-3-oxo-decanoyl-ACP + proton + Nicotinamide adenine dinucleotide phosphate - reduced ⇌ 9-methyl-3-hydroxy-decanoyl-ACP + Nicotinamide adenine dinucleotide phosphate  (cytosol)
   Genes: 0000000.0.peg.108 [g9] or 0000000.0.peg.1338 [g10] or 0000000.0.peg.2952 [g11] or 0000000.0.peg.877 [g12] or 0000000.0.peg.887 [g13]

35. 9-methyl-3-hydroxy-decanoyl-ACP hydro-lyase, EC 4.2.1.59
   9-methyl-3-hydroxy-decanoyl-ACP → 9-methyl-trans-dec-2-enoyl-ACP + Water  (cytosol)
   Genes: 0000000.0.peg.582 [g7]

36. 9-methyl-trans-dec-2-enoyl-ACPNAD+ oxidoreductase (A-specific), EC 1.3.1.9
   9-methyl-trans-dec-2-enoyl-ACP + proton + Nicotinamide adenine dinucleotide - reduced → 9-methyl-decanoyl-ACP + Nicotinamide adenine dinucleotide  (cytosol)
   Genes: 0000000.0.peg.3769 [g264]

37. 9-methyl-decanoyl-ACPmalonyl-[acyl-carrier-protein] C-acyltransferase (decarboxylating), EC 2.3.1.41
   9-methyl-decanoyl-ACP + proton + Malonyl-[acyl-carrier protein] → 11-methyl-3-oxo-dodecanoyl-ACP + acyl carrier protein + carbon dioxide  (cytosol)
   Genes: (0000000.0.peg.4607 [g14] and 0000000.0.peg.846 [g15]) or (0000000.0.peg.4607 [g14] and 0000000.0.peg.878 [g16] and 0000000.0.peg.880 [g17])

38. 11-methyl-3-oxo-dodecanoyl-ACPNADP+ oxidoreductase, EC 1.1.1.100
   11-methyl-3-oxo-dodecanoyl-ACP + proton + Nicotinamide adenine dinucleotide phosphate - reduced ⇌ 11-methyl-3-hydroxy-dodecanoyl-ACP + Nicotinamide adenine dinucleotide phosphate  (cytosol)
   Genes: 0000000.0.peg.108 [g9] or 0000000.0.peg.1338 [g10] or 0000000.0.peg.2952 [g11] or 0000000.0.peg.877 [g12] or 0000000.0.peg.887 [g13]

39. 11-methyl-3-hydroxy-dodecanoyl-ACP hydro-lyase, EC 4.2.1.59
   11-methyl-3-hydroxy-dodecanoyl-ACP → 11-methyl-trans-dodec-2-enoyl-ACP + Water  (cytosol)
   Genes: 0000000.0.peg.582 [g7]

40. 11-methyl-trans-dodec-2-enoyl-ACPNAD+ oxidoreductase (A-specific), EC 1.3.1.9
   11-methyl-trans-dodec-2-enoyl-ACP + proton + Nicotinamide adenine dinucleotide - reduced → 11-methyl-dodecanoyl-ACP + Nicotinamide adenine dinucleotide  (cytosol)
   Genes: 0000000.0.peg.3769 [g264]

41. 11-methyl-dodecanoyl-ACPmalonyl-[acyl-carrier-protein] C-acyltransferase (decarboxylating), EC 2.3.1.41
   11-methyl-dodecanoyl-ACP + proton + Malonyl-[acyl-carrier protein] → 13-methyl-3-oxo-tetra-decanoyl-ACP + acyl carrier protein + carbon dioxide  (cytosol)
   Genes: (0000000.0.peg.4607 [g14] and 0000000.0.peg.846 [g15]) or (0000000.0.peg.4607 [g14] and 0000000.0.peg.878 [g16] and 0000000.0.peg.880 [g17])

42. 13-methyl-3-oxo-tetra-decanoyl-ACPNADP+ oxidoreductase, EC 1.1.1.100
   13-methyl-3-oxo-tetra-decanoyl-ACP + proton + Nicotinamide adenine dinucleotide phosphate - reduced ⇌ 13-methyl-3-hydroxy-tetra-decanoyl-ACP + Nicotinamide adenine dinucleotide phosphate  (cytosol)
   Genes: 0000000.0.peg.108 [g9] or 0000000.0.peg.1338 [g10] or 0000000.0.peg.2952 [g11] or 0000000.0.peg.877 [g12] or 0000000.0.peg.887 [g13]

43. 13-methyl-3-hydroxy-tetra-decanoyl-ACP hydro-lyase, EC 4.2.1.59
   13-methyl-3-hydroxy-tetra-decanoyl-ACP → 13-methyl-trans-tetra-dec-2-enoyl-ACP + Water  (cytosol)
   Genes: 0000000.0.peg.582 [g7]

44. 13-methyl-trans-tetra-dec-2-enoyl-ACPNAD+ oxidoreductase (A-specific), EC 1.3.1.9
   13-methyl-trans-tetra-dec-2-enoyl-ACP + proton + Nicotinamide adenine dinucleotide - reduced → 13-methyl-tetra-decanoyl-ACP + Nicotinamide adenine dinucleotide  (cytosol)
   Genes: 0000000.0.peg.3769 [g264]

45. 13-methyl-tetra-decanoyl-ACPmalonyl-[acyl-carrier-protein] C-acyltransferase (decarboxylating), EC 2.3.1.41
   13-methyl-tetra-decanoyl-ACP + proton + Malonyl-[acyl-carrier protein] → 15-methyl-3-oxo-hexa-decanoyl-ACP + acyl carrier protein + carbon dioxide  (cytosol)
   Genes: (0000000.0.peg.4607 [g14] and 0000000.0.peg.846 [g15]) or (0000000.0.peg.4607 [g14] and 0000000.0.peg.878 [g16] and 0000000.0.peg.880 [g17])

46. 15-methyl-3-oxo-hexa-decanoyl-ACPNADP+ oxidoreductase, EC 1.1.1.100
   15-methyl-3-oxo-hexa-decanoyl-ACP + proton + Nicotinamide adenine dinucleotide phosphate - reduced ⇌ 15-methyl-3-hydroxy-hexa-decanoyl-ACP + Nicotinamide adenine dinucleotide phosphate  (cytosol)
   Genes: 0000000.0.peg.108 [g9] or 0000000.0.peg.1338 [g10] or 0000000.0.peg.2952 [g11] or 0000000.0.peg.877 [g12] or 0000000.0.peg.887 [g13]

47. 15-methyl-3-hydroxy-hexa-decanoyl-ACP hydro-lyase, EC 4.2.1.59
   15-methyl-3-hydroxy-hexa-decanoyl-ACP → 15-methyl-trans-hexa-dec-2-enoyl-ACP + Water  (cytosol)
   Genes: 0000000.0.peg.582 [g7]

48. 15-methyl-trans-hexa-dec-2-enoyl-ACPNAD+ oxidoreductase (A-specific), EC 1.3.1.9
   15-methyl-trans-hexa-dec-2-enoyl-ACP + proton + Nicotinamide adenine dinucleotide - reduced → 15-methyl-hexa-decanoyl-ACP + Nicotinamide adenine dinucleotide  (cytosol)
   Genes: 0000000.0.peg.3769 [g264]

49. 4-methyl-3-oxo-hexanoyl-ACPmalonyl-[acyl-carrier-protein] C-acyltransferase (decarboxylating), EC 2.3.1.41
   2-methylbutanoyl-ACP,2-methylbutyryl-ACP + proton + Malonyl-[acyl-carrier protein] → 4-methyl-3-oxo-hexanoyl-ACP + acyl carrier protein + carbon dioxide  (cytosol)
   Genes: (0000000.0.peg.4607 [g14] and 0000000.0.peg.846 [g15]) or (0000000.0.peg.4607 [g14] and 0000000.0.peg.878 [g16] and 0000000.0.peg.880 [g17])

50. 4-methyl-3-oxo-hexanoyl-ACPNADP+ oxidoreductase, EC 1.1.1.100
   4-methyl-3-oxo-hexanoyl-ACP + proton + Nicotinamide adenine dinucleotide phosphate - reduced ⇌ 4-methyl-3-hydroxy-hexanoyl-ACP + Nicotinamide adenine dinucleotide phosphate  (cytosol)
   Genes: 0000000.0.peg.108 [g9] or 0000000.0.peg.1338 [g10] or 0000000.0.peg.2952 [g11] or 0000000.0.peg.877 [g12] or 0000000.0.peg.887 [g13]

51. 4-methyl-3-hydroxy-hexanoyl-ACP hydro-lyase, EC 4.2.1.59
   4-methyl-3-hydroxy-hexanoyl-ACP → 4-methyl-trans-hex-2-enoyl-ACP + Water  (cytosol)
   Genes: 0000000.0.peg.582 [g7]

52. 4-methyl-trans-hex-2-enoyl-ACPNAD+ oxidoreductase (A-specific), EC 1.3.1.9
   4-methyl-trans-hex-2-enoyl-ACP + proton + Nicotinamide adenine dinucleotide - reduced → 4-methyl-hexanoyl-ACP + Nicotinamide adenine dinucleotide  (cytosol)
   Genes: 0000000.0.peg.3769 [g264]

53. 4-methyl-hexanoyl-ACPmalonyl-[acyl-carrier-protein] C-acyltransferase (decarboxylating), EC 2.3.1.41
   4-methyl-hexanoyl-ACP + proton + Malonyl-[acyl-carrier protein] → 6-methyl-3-oxo-octanoyl-ACP + acyl carrier protein + carbon dioxide  (cytosol)
   Genes: (0000000.0.peg.4607 [g14] and 0000000.0.peg.846 [g15]) or (0000000.0.peg.4607 [g14] and 0000000.0.peg.878 [g16] and 0000000.0.peg.880 [g17])

54. 6-methyl-3-oxo-octanoyl-ACPNADP+ oxidoreductase, EC 1.1.1.100
   6-methyl-3-oxo-octanoyl-ACP + proton + Nicotinamide adenine dinucleotide phosphate - reduced ⇌ 6-methyl-3-hydroxy-octanoyl-ACP + Nicotinamide adenine dinucleotide phosphate  (cytosol)
   Genes: 0000000.0.peg.108 [g9] or 0000000.0.peg.1338 [g10] or 0000000.0.peg.2952 [g11] or 0000000.0.peg.877 [g12] or 0000000.0.peg.887 [g13]

55. 6-methyl-3-hydroxy-octanoyl-ACP hydro-lyase, EC 4.2.1.59
   6-methyl-3-hydroxy-octanoyl-ACP → 6-methyl-trans-oct-2-enoyl-ACP + Water  (cytosol)
   Genes: 0000000.0.peg.582 [g7]

56. 6-methyl-trans-oct-2-enoyl-ACPNAD+ oxidoreductase (A-specific), EC 1.3.1.9
   6-methyl-trans-oct-2-enoyl-ACP + proton + Nicotinamide adenine dinucleotide - reduced → 6-methyl-octanoyl-ACP + Nicotinamide adenine dinucleotide  (cytosol)
   Genes: 0000000.0.peg.3769 [g264]

57. 6-methyl-octanoyl-ACPmalonyl-[acyl-carrier-protein] C-acyltransferase (decarboxylating), EC 2.3.1.41
   6-methyl-octanoyl-ACP + proton + Malonyl-[acyl-carrier protein] → 8-methyl-3-oxo-decanoyl-ACP + acyl carrier protein + carbon dioxide  (cytosol)
   Genes: (0000000.0.peg.4607 [g14] and 0000000.0.peg.846 [g15]) or (0000000.0.peg.4607 [g14] and 0000000.0.peg.878 [g16] and 0000000.0.peg.880 [g17])

58. 8-methyl-3-oxo-decanoyl-ACPNADP+ oxidoreductase, EC 1.1.1.100
   8-methyl-3-oxo-decanoyl-ACP + proton + Nicotinamide adenine dinucleotide phosphate - reduced ⇌ 8-methyl-3-hydroxy-decanoyl-ACP + Nicotinamide adenine dinucleotide phosphate  (cytosol)
   Genes: 0000000.0.peg.108 [g9] or 0000000.0.peg.1338 [g10] or 0000000.0.peg.2952 [g11] or 0000000.0.peg.877 [g12] or 0000000.0.peg.887 [g13]

59. 8-methyl-3-hydroxy-decanoyl-ACP hydro-lyase, EC 4.2.1.59
   8-methyl-3-hydroxy-decanoyl-ACP → 8-methyl-trans-dec-2-enoyl-ACP + Water  (cytosol)
   Genes: 0000000.0.peg.582 [g7]

60. 8-methyl-trans-dec-2-enoyl-ACPNAD+ oxidoreductase (A-specific), EC 1.3.1.9
   8-methyl-trans-dec-2-enoyl-ACP + proton + Nicotinamide adenine dinucleotide - reduced → 8-methyl-decanoyl-ACP + Nicotinamide adenine dinucleotide  (cytosol)
   Genes: 0000000.0.peg.3769 [g264]

61. 8-methyl-decanoyl-ACPmalonyl-[acyl-carrier-protein] C-acyltransferase (decarboxylating), EC 2.3.1.41
   8-methyl-decanoyl-ACP + proton + Malonyl-[acyl-carrier protein] → 10-methyl-3-oxo-dodecanoyl-ACP + acyl carrier protein + carbon dioxide  (cytosol)
   Genes: (0000000.0.peg.4607 [g14] and 0000000.0.peg.846 [g15]) or (0000000.0.peg.4607 [g14] and 0000000.0.peg.878 [g16] and 0000000.0.peg.880 [g17])

62. 10-methyl-3-oxo-dodecanoyl-ACPNADP+ oxidoreductase, EC 1.1.1.100
   10-methyl-3-oxo-dodecanoyl-ACP + proton + Nicotinamide adenine dinucleotide phosphate - reduced ⇌ 10-methyl-3-hydroxy-dodecanoyl-ACP + Nicotinamide adenine dinucleotide phosphate  (cytosol)
   Genes: 0000000.0.peg.108 [g9] or 0000000.0.peg.1338 [g10] or 0000000.0.peg.2952 [g11] or 0000000.0.peg.877 [g12] or 0000000.0.peg.887 [g13]

63. 10-methyl-3-hydroxy-dodecanoyl-ACP hydro-lyase, EC 4.2.1.59
   10-methyl-3-hydroxy-dodecanoyl-ACP → 10-methyl-trans-dodec-2-enoyl-ACP + Water  (cytosol)
   Genes: 0000000.0.peg.582 [g7]

64. 10-methyl-trans-dodec-2-enoyl-ACPNAD+ oxidoreductase (A-specific), EC 1.3.1.9
   10-methyl-trans-dodec-2-enoyl-ACP + proton + Nicotinamide adenine dinucleotide - reduced → 10-methyl-dodecanoyl-ACP + Nicotinamide adenine dinucleotide  (cytosol)
   Genes: 0000000.0.peg.3769 [g264]

65. 10-methyl-dodecanoyl-ACPmalonyl-[acyl-carrier-protein] C-acyltransferase (decarboxylating), EC 2.3.1.41
   10-methyl-dodecanoyl-ACP + proton + Malonyl-[acyl-carrier protein] → 12-methyl-3-oxo-tetra-decanoyl-ACP + acyl carrier protein + carbon dioxide  (cytosol)
   Genes: (0000000.0.peg.4607 [g14] and 0000000.0.peg.846 [g15]) or (0000000.0.peg.4607 [g14] and 0000000.0.peg.878 [g16] and 0000000.0.peg.880 [g17])

66. 12-methyl-3-oxo-tetra-decanoyl-ACPNADP+ oxidoreductase, EC 1.1.1.100
   12-methyl-3-oxo-tetra-decanoyl-ACP + proton + Nicotinamide adenine dinucleotide phosphate - reduced ⇌ 12-methyl-3-hydroxy-tetra-decanoyl-ACP + Nicotinamide adenine dinucleotide phosphate  (cytosol)
   Genes: 0000000.0.peg.108 [g9] or 0000000.0.peg.1338 [g10] or 0000000.0.peg.2952 [g11] or 0000000.0.peg.877 [g12] or 0000000.0.peg.887 [g13]

67. 12-methyl-3-hydroxy-tetra-decanoyl-ACP hydro-lyase, EC 4.2.1.59
   12-methyl-3-hydroxy-tetra-decanoyl-ACP → 12-methyl-trans-tetra-dec-2-enoyl-ACP + Water  (cytosol)
   Genes: 0000000.0.peg.582 [g7]

68. 12-methyl-trans-tetra-dec-2-enoyl-ACPNAD+ oxidoreductase (A-specific), EC 1.3.1.9
   12-methyl-trans-tetra-dec-2-enoyl-ACP + proton + Nicotinamide adenine dinucleotide - reduced → 12-methyl-tetra-decanoyl-ACP + Nicotinamide adenine dinucleotide  (cytosol)
   Genes: 0000000.0.peg.3769 [g264]

69. 12-methyl-tetra-decanoyl-ACPmalonyl-[acyl-carrier-protein] C-acyltransferase (decarboxylating), EC 2.3.1.41
   12-methyl-tetra-decanoyl-ACP + proton + Malonyl-[acyl-carrier protein] → 14-methyl-3-oxo-hexa-decanoyl-ACP + acyl carrier protein + carbon dioxide  (cytosol)
   Genes: (0000000.0.peg.4607 [g14] and 0000000.0.peg.846 [g15]) or (0000000.0.peg.4607 [g14] and 0000000.0.peg.878 [g16] and 0000000.0.peg.880 [g17])

70. 14-methyl-3-oxo-hexa-decanoyl-ACPNADP+ oxidoreductase, EC 1.1.1.100
   14-methyl-3-oxo-hexa-decanoyl-ACP + proton + Nicotinamide adenine dinucleotide phosphate - reduced ⇌ 14-methyl-3-hydroxy-hexa-decanoyl-ACP + Nicotinamide adenine dinucleotide phosphate  (cytosol)
   Genes: 0000000.0.peg.108 [g9] or 0000000.0.peg.1338 [g10] or 0000000.0.peg.2952 [g11] or 0000000.0.peg.877 [g12] or 0000000.0.peg.887 [g13]

71. 14-methyl-3-hydroxy-hexa-decanoyl-ACP hydro-lyase, EC 4.2.1.59
   14-methyl-3-hydroxy-hexa-decanoyl-ACP → 14-methyl-trans-hexa-dec-2-enoyl-ACP + Water  (cytosol)
   Genes: 0000000.0.peg.582 [g7]

72. 14-methyl-trans-hexa-dec-2-enoyl-ACPNAD+ oxidoreductase (A-specific), EC 1.3.1.9
   14-methyl-trans-hexa-dec-2-enoyl-ACP + proton + Nicotinamide adenine dinucleotide - reduced → 14-methyl-hexa-decanoyl-ACP + Nicotinamide adenine dinucleotide  (cytosol)
   Genes: 0000000.0.peg.3769 [g264]

73. fatty-acid--CoA ligase (ANTEISO15), EC 6.2.1.3
   ATP + Coenzyme A + Fatty acid (Anteiso-C15:0) ⇌ fa4coa,Anteiso-C15:0 CoA Anteisopentadecanoyl-CoA + AMP + Diphosphate  (cytosol)
   Genes: 0000000.0.peg.138 [g276] or 0000000.0.peg.1490 [g277] or 0000000.0.peg.1915 [g278] or 0000000.0.peg.4174 [g279] or 0000000.0.peg.477 [g280]

74. fatty-acid--CoA ligase (ANTEISO17), EC 6.2.1.3
   ATP + Coenzyme A + Fatty acid (Anteiso-C17:0) ⇌ fa12coa,Anteiso-C17:0 CoA Anteisoheptadecanoyl-CoA + AMP + Diphosphate  (cytosol)
   Genes: 0000000.0.peg.138 [g276] or 0000000.0.peg.1490 [g277] or 0000000.0.peg.1915 [g278] or 0000000.0.peg.4174 [g279] or 0000000.0.peg.477 [g280]

75. fatty-acid--CoA ligase (ISO14), EC 6.2.1.3
   ATP + Coenzyme A + Fatty acid (Iso-C14:0) ⇌ AMP + fa1coa,Iso-C14:0 CoA Isotetradecanoyl-CoA + Diphosphate  (cytosol)
   Genes: 0000000.0.peg.138 [g276] or 0000000.0.peg.1490 [g277] or 0000000.0.peg.1915 [g278] or 0000000.0.peg.4174 [g279] or 0000000.0.peg.477 [g280]

76. fatty-acid--CoA ligase (ISO15), EC 6.2.1.3
   ATP + Coenzyme A + Fatty acid (Iso-C15:0) ⇌ AMP + fa3coa,Iso-C15:0 CoA Isopentadecanoyl-CoA + Diphosphate  (cytosol)
   Genes: 0000000.0.peg.138 [g276] or 0000000.0.peg.1490 [g277] or 0000000.0.peg.1915 [g278] or 0000000.0.peg.4174 [g279] or 0000000.0.peg.477 [g280]

77. fatty-acid--CoA ligase (ISO16), EC 6.2.1.3
   ATP + Coenzyme A + Fatty acid (iso-C16:0) ⇌ AMP + fa6coa,Iso-C16:0 CoA Isohexadecanoyl-CoA + Diphosphate  (cytosol)
   Genes: 0000000.0.peg.138 [g276] or 0000000.0.peg.1490 [g277] or 0000000.0.peg.1915 [g278] or 0000000.0.peg.4174 [g279] or 0000000.0.peg.477 [g280]

78. fatty-acid--CoA ligase (ISO17), EC 6.2.1.3
   ATP + Coenzyme A + Fatty acid (Iso-C17:0) ⇌ AMP + fa11coa, Iso-C17:0 CoA Isoheptadecanoyl-CoA + Diphosphate  (cytosol)
   Genes: 0000000.0.peg.138 [g276] or 0000000.0.peg.1490 [g277] or 0000000.0.peg.1915 [g278] or 0000000.0.peg.4174 [g279] or 0000000.0.peg.477 [g280]

79. 3-hydroxy-palmetoyl-ACP synthesis, EC 2.3.1.41
   2 proton + Malonyl-[acyl-carrier protein] + Myristoyl-ACP (n-C14:0ACP) + Nicotinamide adenine dinucleotide phosphate - reduced → R-3-hydroxypalmitoyl-[acyl-carrier protein] + acyl carrier protein + carbon dioxide + Nicotinamide adenine dinucleotide phosphate  (cytosol)